A KEGG organism pathway
Organism: Salmonella enterica subsp. enterica serovar Typhimurium U288 (Prokaryotes > Bacteria > Enterobacteria > Salmonella)
Genes are placed on KEGG's reference pathway by orthology. The organism may not use every step.

Reactions
- 3-Oxo-OPC8-CoA => OPC6-CoA. OPC6-CoA + Acetyl-CoA <=> CoA + 3-Oxo-OPC8-CoA (R07891, EC 2.3.1.16). Catalysed by acetyl-CoA acyltransferase: fadI (STU288_08330), fadA (STU288_20075).
- 3-Oxo-OPC6-CoA => OPC4-CoA. OPC4-CoA + Acetyl-CoA <=> CoA + 3-Oxo-OPC6-CoA (R07895, EC 2.3.1.16). Catalysed by acetyl-CoA acyltransferase: fadI, fadA.
- 3-Oxo-OPC4-CoA => (+)-7-Isojasmonic acid CoA. (+)-7-Isojasmonic acid CoA + Acetyl-CoA <=> CoA + 3-Oxo-OPC4-CoA (R07899, EC 2.3.1.16). Catalysed by acetyl-CoA acyltransferase: fadI, fadA.
- Phosphatidylcholine => (9Z,12Z,15Z)-Octadecatrienoic acid. Phosphatidylcholine + H2O <=> 1-Acyl-sn-glycero-3-phosphocholine + (9Z,12Z,15Z)-Octadecatrienoic acid (R07859, EC 3.1.1.4). Catalysed by phospholipase A1/A2: STU288_19945.
- Phosphatidylcholine => (9Z,12Z,15Z)-Octadecatrienoic acid. Phosphatidylcholine + H2O <=> 2-Acyl-sn-glycero-3-phosphocholine + (9Z,12Z,15Z)-Octadecatrienoic acid (R07860, EC 3.1.1.32). Catalysed by phospholipase A1/A2: STU288_19945.

Compounds on the reference map, across all species
Phosphatidylcholine; (9S,13S,15Z)-12-Oxophyto-10,15-dienoate; (9Z,15Z)-(13S)-12,13-Epoxyoctadeca-9,11,15-trienoic acid; (9S,13S,15Z)-12-Oxo-10,11-dihydrophyto-15-enoate; 13(S)-HPOT; (9Z,12Z,15Z)-Octadecatrienoic acid; (-)-Jasmonic acid; 3-Hexenol; Methyl jasmonate; Stearidonic acid; Traumatic acid; Traumatin; 3-Hexenal; 12-Oxo-9(Z)-dodecenoic acid; 13(S)-HOT; (+)-7-Isojasmonic acid; (+)-7-Isomethyljasmonate; Etherolenic acid; Colnelenic acid; 9(S)-HPOT; 9-Oxononanoic acid; 3,6-Nonadienal; 9,10-EOT; 10-OPDA; 9(S)-HOT; OPC8-CoA; trans-2-Enoyl-OPC8-CoA; 3-Oxo-OPC8-CoA; OPC6-CoA; trans-2-Enoyl-OPC6-CoA; 3-Oxo-OPC6-CoA; OPC4-CoA; trans-2-Enoyl-OPC4-CoA; 3-Oxo-OPC4-CoA; (+)-7-Isojasmonic acid CoA; 2(R)-HPOT; 2(R)-HOT; Heptadecatrienal; Norlinolenic acid; Volicitin; 17-Hydroxylinolenic acid; (3Z)-Hex-3-en-1-yl acetate; 9-Hydroxy-12-oxo-10(E),15(Z)-octadecadienoic acid; 9-Hydroxy-12-oxo-15(Z)-octadecenoic acid

Name of this pathway: alpha-Linolenic acid metabolism - Salmonella enterica subsp. enterica serovar Typhimurium U288
KEGG pathway setu00592
Class: Metabolism > Lipid metabolism
